One subsystem of Path2Models BMID000000140463, a genome-scale metabolic model of Ralstonia metallidurans (strain CH34 / ATCC 43123 / DSM 2839): 7 reactions and 28 genes.
The model assigns no subsystems; reactions are grouped by the KEGG pathway of their KEGG reaction, so a group may be only a fragment of its pathway. Arrows are two-way because the pipeline did not curate directions.

1. R03898, EC 4.2.1.35
   H2O + citraconate(2-) ⇌ D-erythro-3-methylmalate(2-)  (intracellular)
   Genes: Rmet_0200 or Rmet_0201 or Rmet_2473 or Rmet_2475 or Rmet_4273 or Rmet_4274 or Rmet_5867 or Rmet_5868

2. (2R,3S)-3-methylmalate:NAD+ oxidoreductase, EC 1.1.1.85, 1.1.1.n5
   NADH(2-) + CO(2) + 2-oxobutanoate ⇌ D-erythro-3-methylmalate(2-) + NAD(+)  (intracellular)
   Genes: Rmet_2472

3. (R)-2-Methylmalate hydro-lyase, EC 4.2.1.35
   H2O + citraconate(2-) ⇌ D-citramalate(2-)  (intracellular)
   Genes: Rmet_0200 or Rmet_0201 or Rmet_2473 or Rmet_2475 or Rmet_4273 or Rmet_4274 or Rmet_5867 or Rmet_5868

4. pyruvate:pyruvate acetaldehydetransferase (decarboxylating), EC 2.2.1.6, 4.1.3.18
   H(+) + 2 pyruvate ⇌ CO(2) + 2-acetyllactate  (intracellular)
   Genes: Rmet_0911 or Rmet_0912 or Rmet_1620 or Rmet_1636 or Rmet_1895 or Rmet_3896 or Rmet_4360 or Rmet_5039 or MetaCyc_GJ5G_5529_MONOMER or MetaCyc_GJ5G_952_MONOMER or MetaCyc_GJ5G_953_MONOMER or MetaCyc_GJ5G_1690_MONOMER or MetaCyc_GJ5G_1706_MONOMER

5. 4-hydroxy-4-methyl-2-oxoglutarate pyruvate-lyase (pyruvate-forming), EC 4.1.3.17
   2 pyruvate ⇌ 4-hydroxy-4-methyl-2-oxoglutarate(2-)  (intracellular)
   Genes: Rmet_4205

6. R05076
   H2O + mesaconyl-C1-CoA ⇌ (2R,3S)-β-methylmalyl-CoA  (intracellular)
   Genes: Rmet_4428

7. Itaconate:CoA ligase (ADP-forming), EC 6.2.1.5
   CoA + itaconate(2-) + ATP ⇌ itaconyl-CoA(5-) + ADP + phosphate  (intracellular)
   Genes: Rmet_0469 or Rmet_0470 or Rmet_4358 or Rmet_4359

Subsystem: C5-Branched dibasic acid metabolism